nanno_CCMP537_no_underscores (svooss/iSO1949_N_oceanica-GEM): Cofactor and Prosthetic Group Biosynthesis
Organism: an organism or community that the file does not name
14 reactions and 16 genes.

1. S-Formylglutathione hydralase (SFGTHi), EC 3.1.2.12
   Formate + Reduced glutathione + 2 H+ → H2O + S-Formylglutathione  (cytoplasm)
   Genes: evm.model.NODE_3346_length_11455_cov_33.826363.1

2. Naphthoate synthase (NPHS), EC 4.1.3.36
   CoA + 1,4-Dihydroxy-2-naphthoate → O-Succinylbenzoyl-CoA  (cytoplasm)
   Genes: NSV4U006159.m.23951

3. 3-Dimethylubiquinonol 3-methyltransferase (DMQMT), EC 2.1.1.64
   S-Adenosyl-L-homocysteine + H+ + Ubiquinol-8 → S-Adenosyl-L-methionine + 2-Octaprenyl-3-methyl-5-hydroxy-6-methoxy-1,4-benzoquinol  (cytoplasm)
   Genes: NSV4U000146.m.14109

4. Biotin synthase (BTS4), EC 2.8.1.6
   S-Adenosyl-L-methionine + Dethiobiotin + Sulfur → H+ + L-Methionine + Biotin + 5'-Deoxyadenosine  (cytoplasm)
   Genes: NSV4U000754.m.15382 or evm.model.NODE_8032_length_56989_cov_34.383003.1

5. Oxygen Independent coproporphyrinogen-III oxidase (CPPPGO2), EC 1.3.98.3, 1.3.99.22
   2 CO2 + 2 L-Methionine + 2 5'-Deoxyadenosine + Protoporphyrinogen IX → 2 S-Adenosyl-L-methionine + Coproporphyrinogen III  (cytoplasm)

6. 2-octaprenyl-6-hydroxyphenol methylase (OHPHM), EC 2.1.1.222
   S-Adenosyl-L-homocysteine + H+ + 2-Octaprenyl-6-methoxyphenol → S-Adenosyl-L-methionine + 2-Octaprenyl-6-hydroxyphenol  (cytoplasm)
   Genes: NSV4U000146.m.14109

7. Hydroxybenzoate octaprenyltransferase (HBZOPT), EC 2.5.1.39
   Diphosphate + 3-Octaprenyl-4-hydroxybenzoate → 4-Hydroxybenzoate + All-trans-Octaprenyl diphosphate  (cytoplasm)
   Genes: NSV4U003542.m.20109

8. 8-amino-7-oxononanoate synthase (AOXSr), EC 2.3.1.47
   CO2 + CoA + 8-Amino-7-oxononanoate ⇌ L-Alanine + H+ + Pimeloyl-CoA  (cytoplasm)
   Genes: evm.model.NODE_2080_length_84521_cov_33.951492.18

9. Cob(I)alamin adenosyltransferase (CBLAT), EC 2.5.1.17
   Adenosylcobalamin + Inorganic triphosphate ⇌ ATP + H+ + Cob(I)alamin  (cytoplasm)
   Genes: NSV4U008250.m.26683

10. 6-carboxy-5,6,7,8-tetrahydropterin synthase (CPH4S), EC 4.1.2.50
   Acetaldehyde + Inorganic triphosphate + 6-carboxy-5,6,7,8-tetrahydropterin → 2-Amino-4-hydroxy-6-(erythro-1,2,3-trihydroxypropyl)dihydropteridinetriphosphate + H2O  (cytoplasm)

11. dihydroneopterin-triphosphate-pyrophosphatase (DNTPPA), EC 3.6.1.67
   2-Amino-4-hydroxy-6-(erythro-1,2,3-trihydroxypropyl)dihydropteridinetriphosphate + H2O → Diphosphate + Dihydroneopterin phosphate  (cytoplasm)
   Genes: NSV4U004055.m.20920 or NSV4U006275.m.24093 or NSV4U008033.m.26392 or NSV4U008567.m.27117 or NSV4U015683.m.33962 or evm.model.NODE_2480_length_85397_cov_42.408234.8 or evm.model.NODE_5324_length_27440_cov_36.029118.7 or evm.model.NODE_804_length_52970_cov_34.062695.1

12. dihydroneopterin-monophosphate-dephosphorylase (DNMPPA), EC 3.6.1, 3.6.1.-
   H2O + Dihydroneopterin phosphate → Phosphate + 2-Amino-4-hydroxy-6-(D-erythro-1,2,3-trihydroxypropyl)-7,8-dihydropteridine  (cytoplasm)
   Genes: NSV4U004055.m.20920 or NSV4U006275.m.24093 or NSV4U008033.m.26392 or NSV4U008567.m.27117 or NSV4U015683.m.33962 or evm.model.NODE_2480_length_85397_cov_42.408234.8 or evm.model.NODE_5324_length_27440_cov_36.029118.7 or evm.model.NODE_804_length_52970_cov_34.062695.1

13. dihydroneopterin-aldolase (DHNPAr)
   2-Amino-4-hydroxy-6-(D-erythro-1,2,3-trihydroxypropyl)-7,8-dihydropteridine → 2-Amino-4-hydroxy-6-hydroxymethyl-7,8-dihydropteridine + Glycolaldehyde  (cytoplasm)

14. transport of chrorismate (CHORHC)
   chorismate [H] → chorismate [cytoplasm]